De Novo Triacylglycerol Biosynthesis TG(i-21:0/15:0/i-12:0) (SMP0111337, PW112380)

Organism: Bos taurus
Category: Metabolic

Summary:
A triglyceride (TG, triacylglycerol, TAG, or triacylglyceride) is an ester derived from glycerol and three fatty acids. Triglycerides are the main constituents of body fat in humans and other animals, as well as vegetable fat. They are also present in the blood to enable the bidirectional transference of adipose fat and blood glucose from the liver, and are a major component of human skin oils (Wikipedia). De novo biosynthesis of triglycerides is also known as the phosphatidic acid pathway, and it is mainly associated with the liver and adipose tissue. All membrane-localized enzymes are coloured dark green in the image. First, dihydroxyacetone phosphate (or glycerone phosphate) from glycolysis is used by the cytosolic enzyme glycerol-3-phosphate dehydrogenase [NAD(+)] to synthesize sn-glycerol 3-phosphate. Second, the mitochondrial outer membrane enzyme glycerol-3-phosphate acyltransferase esterifies an acyl-group to the sn-1 position of sn-glycerol 3-phosphate to form 1-acyl-sn-glycerol 3-phosphate (lysophosphatidic acid or LPA). The next three steps are localized to the endoplasmic reticulum membrane. The enzyme 1-acyl-sn-glycerol-3-phosphate acyltransferase converts LPA into phosphatidic acid (1,2-diacyl-sn-glycerol 3-phosphate) by esterifying an acyl-group to the sn-2 position of the glycerol backbone. Next, magnesium-dependent phosphatidate phosphatase catalyzes the conversion of phosphatidic acid into diacylglycerol. Last, the enzyme diacylglycerol O-acyltransferase synthesizes triacylglycerol from diacylglycerol and a fatty acyl-CoA.

Steps:
1. NADH + Dihydroxyacetone phosphate + Hydrogen Ion => NAD + Glycerol 3-phosphate; catalyst: Glycerol-3-phosphate dehydrogenase [NAD(+)], cytoplasmic (GPD1)
2. Isoheneicosanoyl-CoA + Glycerol 3-phosphate => Coenzyme A + LPA(i-21:0/0:0); catalyst: Dihydroxyacetone phosphate acyltransferase (GNPAT)
3. Transport: LPA(i-21:0/0:0) [Mitochondrial Outer Membrane] => LPA(i-21:0/0:0) [Endoplasmic Reticulum Membrane]
4. LPA(i-21:0/0:0) + Pentadecanoyl-CoA => Coenzyme A + PA(i-21:0/15:0); catalyst: 1-acyl-sn-glycerol-3-phosphate acyltransferase alpha (AGPAT1)
5. Water + PA(i-21:0/15:0) => DG(i-21:0/15:0/0:0) + Phosphate; catalyst: Lipin 1 (LPIN1)
6. DG(i-21:0/15:0/0:0) + Isododecanoyl-CoA => Coenzyme A + TG(i-21:0/15:0/i-12:0); catalyst: Diacylglycerol O-acyltransferase 1 (DGAT1)

Linked pathways:
Glycolysis via Dihydroxyacetone phosphate

Proteins:
Glycerol-3-phosphate dehydrogenase [NAD(+)], cytoplasmic (GPD1, Q5EA88); Dihydroxyacetone phosphate acyltransferase (GNPAT, A4IF87); Lipin 1 (LPIN1, E1BPE8); Diacylglycerol O-acyltransferase 1 (DGAT1, Q8MK44); 1-acyl-sn-glycerol-3-phosphate acyltransferase alpha (AGPAT1, Q95JH2)

Metabolites:
Coenzyme A; DG(i-21:0/15:0/0:0); Dihydroxyacetone phosphate; Glycerol 3-phosphate; Hydrogen Ion; Isododecanoyl-CoA; Isoheneicosanoyl-CoA; LPA(i-21:0/0:0); NAD; NADH; PA(i-21:0/15:0); Pentadecanoyl-CoA; Phosphate; TG(i-21:0/15:0/i-12:0); Water